Organism: Escherichia coli O127:H6 str. E2348/69
Category: Metabolite Pathway / Metabolic
Propagated by homology from SMP0002078

## Description
Many bacteria can produce hydrogen sulfide, which can be used as defense system against antibiotics and oxidative stress. This pathway is one of the hydrogen sulfide biosynthesis pathways (totally two). L-Cysteine is transported by L-cysteine ABC transporter and convert to 3-mercaptopyruvic acid by facilitation of aspartate aminotransferase. 3-Mercaptopyruvic acid is later catalyzed to form pyruvic acid and hydrogen sulfide by 3-mercaptopyruvate sulfurtransferase.

## References
PMID 3897210, PMID 3521591, PMID 6378205, PMID 14672665, PMID 7982894, PMID 9205837, PMID 9097040, PMID 9278503, PMID 16738553, PMID 8550423

Pathway: Hydrogen Sulfide Biosynthesis I (SMP0363121)